Pathway: Carbapenem biosynthesis - Rhizobium sp. BT03
KEGG pathway rhiz00332
Organism: Rhizobium sp. BT03 (Prokaryotes > Bacteria > Alphaproteobacteria > Rhizobium)
Projected from a reference pathway through KEGG orthologs, so not all of it need apply to this organism.
Only part of this genome's gene assignments is listed here.
Class: Metabolism > Biosynthesis of other secondary metabolites

## Reactions
  L-Glutamate => L-Glutamyl 5-phosphate. ATP + L-Glutamate <=> ADP + L-Glutamyl 5-phosphate (R00239, EC 2.7.2.11). Catalysed by glutamate 5-kinase: proB (QMO80_002701).
